One subsystem of 2023-04-19_First_EC_model (eljungqvist/eciGEL), a genome-scale metabolic model of an organism or community that the file does not name: 7 reactions and 7 genes.
The model file names no subsystems; reactions are grouped by the subsystem or pathway that their identifiers have in BiGG, VMH, KEGG or MetaCyc, so a group may be only a fragment of its pathway.

- NAD+ + CoA + Pyruvate => NADH + CO2 + Acetyl-CoA in the cytosol. pyruvate:NAD+ 2-oxidoreductase (CoA-acetylating); (EC 1.2.4.1, 1.8.1.4, 2.3.1.12), encoded by G_IB49_08605.
- NAD+ + CoA + Pyruvate => NADH + CO2 + Acetyl-CoA in the cytosol. pyruvate:NAD+ 2-oxidoreductase (CoA-acetylating); (EC 1.2.4.1, 1.8.1.4, 2.3.1.12), encoded by G_IB49_08600.
- NAD+ + CoA + Pyruvate => NADH + CO2 + Acetyl-CoA in the cytosol. pyruvate:NAD+ 2-oxidoreductase (CoA-acetylating); (EC 1.2.4.1, 1.8.1.4, 2.3.1.12), encoded by G_IB49_15580.
- NAD+ + CoA + Pyruvate => NADH + CO2 + Acetyl-CoA in the cytosol. pyruvate:NAD+ 2-oxidoreductase (CoA-acetylating); (EC 1.2.4.1, 1.8.1.4, 2.3.1.12), encoded by G_IB49_15575.
- NAD+ + CoA + Pyruvate => NADH + CO2 + Acetyl-CoA in the cytosol. pyruvate:NAD+ 2-oxidoreductase (CoA-acetylating); (EC 1.2.4.1, 1.8.1.4, 2.3.1.12), encoded by G_IB49_15570.
- NAD+ + CoA + Pyruvate => NADH + CO2 + Acetyl-CoA in the cytosol. pyruvate:NAD+ 2-oxidoreductase (CoA-acetylating); (EC 1.2.4.1, 1.8.1.4, 2.3.1.12), encoded by G_IB49_03685.
- NAD+ + CoA + Pyruvate => NADH + CO2 + Acetyl-CoA in the cytosol. pyruvate:NAD+ 2-oxidoreductase (CoA-acetylating); (EC 1.2.4.1, 1.8.1.4, 2.3.1.12), encoded by G_IB49_08610.

Subsystem: pyruvate fermentation to acetate and lactate I